Gut microbiome atlas model msp_0562: Fatty acid biosynthesis
Organism: Enorma massiliensis (metagenomic species pangenome msp_0562)
37 reactions.
The model file names no subsystems; reactions are grouped by the subsystem or pathway that their identifiers have in BiGG, VMH, KEGG or MetaCyc, so a group may be only a fragment of its pathway.

1. Acetyl-CoA:carbon-dioxide ligase (ADP-forming) (rxn00533), EC 6.4.1.2
   ATP + Acetyl-CoA + H2CO3 <=> ADP + Phosphate + H+ + Malonyl-CoA  (cytosol)

2. malonyl-ACP:[acyl-carrier-protein] transferase (rxn05465), EC 2.3.1.0, 2.3.1.39, 2.3.1.85, 2.3.1.86
   Malonyl-CoA + ACP <=> CoA + Malonyl-acyl-carrierprotein-  (cytosol)

3. Octanoyl-[acyl-carrier protein]:malonyl-[acyl-carrier-protein] (rxn05343), EC 2.3.1.41, 2.3.1.85, 2.3.1.86, 2.3.1.179, 2.3.1.180
   H+ + Octanoyl-ACP + Malonyl-acyl-carrierprotein- => CO2 + 3-oxodecanoyl-acp + ACP  (cytosol)

4. (3R)-3-Hydroxydecanoyl-[acyl-carrier-protein]:NADP+ oxidoreductase (rxn05338), EC 1.1.1.100, 2.3.1.85, 2.3.1.86
   NADPH + H+ + 3-oxodecanoyl-acp => NADP + (R)-3-Hydroxydecanoyl-[acyl-carrier protein]  (cytosol)

5. (3R)-3-Hydroxybutanoyl-[acyl-carrier-protein] hydro-lyase (rxn05333), EC 2.3.1.85, 2.3.1.86, 4.2.1.58, 4.2.1.60, 4.2.1.61
   (R)-3-Hydroxydecanoyl-[acyl-carrier protein] <=> H2O + (2E)-Decenoyl-[acp]  (cytosol)

6. Decanoyl-[acyl-carrier protein]:malonyl-CoA (rxn05327), EC 1.3.1.9, 2.3.1.86
   NADH + H+ + (2E)-Decenoyl-[acp] => NAD + Decanoyl-ACP  (cytosol)

7. Decanoyl-[acyl-carrier protein]:malonyl-[acyl-carrier-protein] (rxn05348), EC 2.3.1.41, 2.3.1.85, 2.3.1.86, 2.3.1.179, 2.3.1.180
   H+ + Decanoyl-ACP + Malonyl-acyl-carrierprotein- => CO2 + 3-oxododecanoyl-acp + ACP  (cytosol)

8. (3R)-3-Hydroxydodecanoyl-[acyl-carrier-protein]:NADP+ oxidoreductase (rxn05340), EC 1.1.1.100, 2.3.1.85, 2.3.1.86
   NADPH + H+ + 3-oxododecanoyl-acp => NADP + D-3-Hydroxydodecanoyl-[acp]  (cytosol)

9. (3R)-3-Hydroxybutanoyl-[acyl-carrier-protein] hydro-lyase (rxn05331), EC 2.3.1.85, 2.3.1.86, 4.2.1.58, 4.2.1.60, 4.2.1.61
   D-3-Hydroxydodecanoyl-[acp] <=> H2O + (2E)-Dodecenoyl-[acp]  (cytosol)

10. Dodecanoyl-[acyl-carrier protein]:malonyl-CoA (rxn05324), EC 1.3.1.9, 2.3.1.86
   NADH + H+ + (2E)-Dodecenoyl-[acp] => NAD + Dodecanoyl-ACP  (cytosol)

11. dodecanoyl-[acyl-carrier-protein]:malonyl-[acyl-carrier-protein] (rxn05345), EC 2.3.1.41, 2.3.1.85, 2.3.1.86, 2.3.1.179, 2.3.1.180
   H+ + Dodecanoyl-ACP + Malonyl-acyl-carrierprotein- => CO2 + 3-oxotetradecanoyl-acp + ACP  (cytosol)

12. (3R)-3-Hydroxytetradecanoyl-[acyl-carrier-protein]:NADP+ (rxn05342), EC 1.1.1.100, 2.3.1.85, 2.3.1.86
   NADPH + H+ + 3-oxotetradecanoyl-acp => NADP + HMA  (cytosol)

13. (3R)-3-Hydroxypalmitoyl-[acyl-carrier-protein] hydro-lyase (rxn05335), EC 2.3.1.85, 2.3.1.86, 4.2.1.61
   HMA <=> H2O + (2E)-Tetradecenoyl-[acp]  (cytosol)

14. Tetradecanoyl-[acyl-carrier protein]:malonyl-CoA (rxn05323), EC 1.3.1.9, 2.3.1.86
   NADH + H+ + (2E)-Tetradecenoyl-[acp] => NAD + Myristoyl-ACP  (cytosol)

15. Tetradecanoyl-[acyl-carrier protein]:malonyl-[acyl-carrier-protein] (rxn05344), EC 2.3.1.41, 2.3.1.85, 2.3.1.86, 2.3.1.179, 2.3.1.180
   H+ + Myristoyl-ACP + Malonyl-acyl-carrierprotein- => CO2 + 3-oxohexadecanoyl-acp + ACP  (cytosol)

16. (3R)-3-Hydroxypalmitoyl-[acyl-carrier-protein]:NADP+ oxidoreductase (rxn05336), EC 1.1.1.100, 2.3.1.85, 2.3.1.86
   NADPH + H+ + 3-oxohexadecanoyl-acp => NADP + R-3-hydroxypalmitoyl-acyl-carrierprotein-  (cytosol)

17. (3R)-3-Hydroxypalmitoyl-[acyl-carrier-protein] hydro-lyase (rxn05332), EC 2.3.1.85, 2.3.1.86, 4.2.1.61
   R-3-hydroxypalmitoyl-acyl-carrierprotein- <=> H2O + (2E)-Hexadecenoyl-[acp]  (cytosol)

18. Hexadecanoyl-[acyl-carrier protein]:malonyl-CoA (rxn05328), EC 1.3.1.9, 2.3.1.86
   NADH + H+ + (2E)-Hexadecenoyl-[acp] => NAD + hexadecanoyl-acp  (cytosol)

19. Dodecanoyl-[acyl-carrier-protein] hydrolase (rxn06556), EC 3.1.2.21, 3.1.2.14
   H2O + Dodecanoyl-ACP => H+ + ddca + ACP  (cytosol)

20. fatty-acyl-ACP hydrolase (rxn08433), EC 3.1.2.14, 3.1.2.-
   H2O + Decanoyl-ACP => H+ + Decanoate + ACP  (cytosol)

21. butyryl-[acyl-carrier protein]:malonyl-[acyl-carrier-protein] (rxn05346), EC 2.3.1.41, 2.3.1.85, 2.3.1.86, 2.3.1.179, 2.3.1.180
   H+ + Butyryl-ACP + Malonyl-acyl-carrierprotein- => CO2 + 3-Oxohexanoyl-[acp] + ACP  (cytosol)

22. (3R)-3-Hydroxyhexanoyl-[acyl-carrier-protein]:NADP+ oxidoreductase (rxn05337), EC 1.1.1.100, 2.3.1.85, 2.3.1.86
   NADPH + H+ + 3-Oxohexanoyl-[acp] => NADP + D-3-Hydroxyhexanoyl-[acp]  (cytosol)

23. (3R)-3-Hydroxybutanoyl-[acyl-carrier-protein] hydro-lyase (rxn05330), EC 2.3.1.85, 2.3.1.86, 4.2.1.58
   D-3-Hydroxyhexanoyl-[acp] <=> H2O + (2E)-Hexenoyl-[acp]  (cytosol)

24. Hexanoyl-[acyl-carrier protein]:malonyl-CoA (rxn05326), EC 1.3.1.9, 2.3.1.86
   NADH + H+ + (2E)-Hexenoyl-[acp] => NAD + Hexanoyl-ACP  (cytosol)

25. hexanoyl-[acyl-carrier protein]:malonyl-[acyl-carrier-protein] (rxn05350), EC 2.3.1.41, 2.3.1.85, 2.3.1.86, 2.3.1.179, 2.3.1.180
   H+ + Hexanoyl-ACP + Malonyl-acyl-carrierprotein- => CO2 + 3-oxooctanoyl-acp + ACP  (cytosol)

26. (3R)-3-Hydroxyoctanoyl-[acyl-carrier-protein]:NADP+ oxidoreductase (rxn05341), EC 1.1.1.100, 2.3.1.85, 2.3.1.86
   NADPH + H+ + 3-oxooctanoyl-acp => NADP + (R)-3-Hydroxyoctanoyl-[acyl-carrier protein]  (cytosol)

27. (3R)-3-Hydroxybutanoyl-[acyl-carrier-protein] hydro-lyase (rxn05334), EC 2.3.1.85, 2.3.1.86, 4.2.1.58, 4.2.1.59, 4.2.1.61
   (R)-3-Hydroxyoctanoyl-[acyl-carrier protein] <=> H2O + (2E)-Octenoyl-[acp]  (cytosol)

28. Octanoyl-[acyl-carrier protein]:malonyl-CoA (rxn05325), EC 1.3.1.9, 2.3.1.86
   NADH + H+ + (2E)-Octenoyl-[acp] => NAD + Octanoyl-ACP  (cytosol)

29. fatty-acyl-ACP hydrolase (rxn08438), EC 3.1.2.14, 3.1.2.-
   H2O + Octanoyl-ACP => H+ + octanoate + ACP  (cytosol)

30. Acyl-[acyl-carrier-protein]:malonyl-[acyl-carrier-protein] (rxn05347), EC 2.3.1.41, 2.3.1.85, 2.3.1.86, 2.3.1.179, 2.3.1.180
   H+ + Malonyl-acyl-carrierprotein- + Acetyl-ACP => CO2 + Acetoacetyl-ACP + ACP  (cytosol)

31. (3R)-3-Hydroxybutanoyl-[acyl-carrier protein]:NADP+ oxidoreductase (rxn05339), EC 1.1.1.100, 2.3.1.85, 2.3.1.86
   NADP + (R)-3-Hydroxybutanoyl-[acyl-carrier protein] <=> NADPH + H+ + Acetoacetyl-ACP  (cytosol)

32. Palmitate:CoA ligase (AMP-forming) (rxn00947), EC 6.2.1.3
   ATP + CoA + H+ + Palmitate => PPi + AMP + Palmitoyl-CoA  (cytosol)

33. (3R)-3-Hydroxybutanoyl-[acyl-carrier-protein] hydro-lyase (rxn05329), EC 4.2.1.58
   (R)-3-Hydroxybutanoyl-[acyl-carrier protein] <=> H2O + But-2-enoyl-[acyl-carrier protein]  (cytosol)

34. Butyryl-[acyl-carrier protein]:malonyl-CoA (rxn05322), EC 1.3.1.9, 2.3.1.86
   NADH + H+ + But-2-enoyl-[acyl-carrier protein] => NAD + Butyryl-ACP  (cytosol)

35. 3oxoacyl-acp reductase (c18:0) (rxn07577), EC 1.1.1.100
   NADPH + H+ + 3-Oxostearoyl-[acp] => NADP + 3-Hydroxystearoyl-[acp]  (cytosol)

36. 3hydroxyacyl-acp dehydratase (c18:0) (rxn07578), EC 4.2.1.-
   H2O + (2E)-Octadecenoyl-[acp] => 3-Hydroxystearoyl-[acp]  (cytosol)

37. rxn07579, EC 1.3.1.-
   NADH + H+ + (2E)-Octadecenoyl-[acp] => NAD + Stearoyl-[acyl-carrier protein]  (cytosol)